Pseudomonas_aeruginosa_W36662_SEED_model (liaochen1988/Source_code_for_Pseudomonas_Metabolomics_Paper): Reactions with no subsystem (part 3 of 3)
Organism: Pseudomonas aeruginosa
425 reactions and 318 genes.

276. citrate hydroxymutase (rxn00973_c0), EC 4.2.1.3
   Citrate <-> Isocitrate  (cytosol_0)
   Genes: fig|287.6637.peg.2096 and (fig|287.6637.peg.2332 or fig|287.6637.peg.2096) and fig|287.6637.peg.2332 and unknown genes

277. (S,S)-Butane-2,3-diol:NAD+ oxidoreductase (rxn02632_c0)
   NAD + (S,S)-2,3-Butanediol <-> NADH + H+ + (S)-Acetoin  (cytosol_0)
   Genes: fig|287.6637.peg.961

278. carbamate hydro-lyase (rxn05063_c0), EC 4.2.1.104
   H2O + Cyanate -> Carbamate  (cytosol_0)
   Genes: fig|287.6637.peg.2623

279. DNA replication (rxn13783_c0)
   -> DNA replication  (cytosol_0)
   Genes: fig|287.6637.peg.5875 and fig|287.6637.peg.1997 and fig|287.6637.peg.1998 and unknown gene and fig|287.6637.peg.2065 and fig|287.6637.peg.4 and fig|287.6637.peg.3886 and fig|287.6637.peg.3834 and unknown genes and fig|287.6637.peg.2060 and fig|287.6637.peg.2030 and fig|287.6637.peg.1551 and unknown gene and fig|287.6637.peg.879 and unknown gene and fig|287.6637.peg.6293 and fig|287.6637.peg.1 and unknown genes and fig|287.6637.peg.1127 and fig|287.6637.peg.2

280. ATP:guanidinoethyyl-methyl-phosphate phosphotransferase (rxn03046_c0), EC 2.7.3.7
   ATP + Guanidinoethyl methyl phosphate <-> ADP + H+ + N'-Phosphoguanidinoethyl methyl phosphate  (cytosol_0)
   Genes: fig|287.6637.peg.6084

281. Sulfate adenyltransferase (rxn09240_c0)
   H2O + ATP + GTP + Sulfate <-> Phosphate + PPi + GDP + H+ + APS  (cytosol_0)
   Genes: fig|287.6637.peg.5182 and fig|287.6637.peg.5183

282. AMP sulfite thioredoxin disulfide oxidoreductaseadenosine 5 phosphosulfate forming (rxn05256_c0), EC 1.8.4.10
   APS + trdrd -> AMP + H+ + Sulfite + trdox  (cytosol_0)
   Genes: fig|287.6637.peg.2298 and unknown gene

283. O-Succinylbenzoyl-CoA 1,4-dihydroxy-2-naphthoate-lyase (rxn02898_c0), EC 4.1.3.36
   Succinylbenzoyl-CoA -> CoA + 1-4-Dihydroxy-2-naphthoate  (cytosol_0)
   Genes: fig|287.6637.peg.2578

284. N-Acyl-D-glucosamine 6-phosphate 2-epimerase (rxn06240_c0), EC 5.1.3.9
   N-Acyl-D-mannosamine 6-phosphate <-> N-Acyl-D-glucosamine 6-phosphate  (cytosol_0)
   Genes: fig|287.6637.peg.4362

285. Deoxylimonate A-ring-lactonohydrolase (rxn06488_c0), EC 3.1.1.46
   H2O + Deoxylimonate <-> H+ + Deoxylimononic acid D-ring-lactone  (cytosol_0)
   Genes: fig|287.6637.peg.1889 or fig|287.6637.peg.419

286. Methylenediurea aminohydrolase (rxn03506_c0), EC 3.5.3.21
   H2O + Methylenediurea <-> NH3 + N-(Carboxyaminomethyl)urea  (cytosol_0)
   Genes: fig|287.6637.peg.2046

287. N-(Carboxyaminomethyl)urea aminohydrolase (rxn03507_c0), EC 3.5.3.21
   2 H+ + N-(Carboxyaminomethyl)urea <-> CO2 + N-(Aminomethyl)urea  (cytosol_0)
   Genes: fig|287.6637.peg.2046

288. succinate dehyrdogenase (rxn10126_c0)
   FADH2 + Ubiquinone-8 -> FAD + H+ + Ubiquinol-8  (cytosol_0)
   Genes: (fig|287.6637.peg.2121 and fig|287.6637.peg.2122) or fig|287.6637.peg.2119 or fig|287.6637.peg.2120

289. rxn03463 (rxn03463_c0), EC 2.4.99.8
   CMP-N-acetylneuraminate + GT1a <-> CMP + H+ + GQ1  (cytosol_0)
   Genes: fig|287.6637.peg.1073

290. ATP:nucleoside-phosphate phosphotransferase (rxn05814_c0), EC 2.7.4.4
   ATP + Nucleoside phosphate <-> ADP + NDP  (cytosol_0)
   Genes: fig|287.6637.peg.6181

291. L-Serine hydro-lyase (adding homocysteine) (rxn00953_c0), EC 4.2.1.22
   L-Serine + Homocysteine <-> H2O + Cystathionine  (cytosol_0)
   Genes: fig|287.6637.peg.515 or fig|287.6637.peg.515

292. Formate:dihydrofolate ligase (ADP-forming) (rxn01604_c0), EC 6.3.4.17
   ATP + Formate + Dihydrofolate <-> ADP + Phosphate + 10-Formyldihydrofolate  (cytosol_0)
   Genes: fig|287.6637.peg.4602

293. O3 acetyl L serine thiosulfate 2 amino 2 carboxyethyltransferase reducing L cysteine forming (rxn05733_c0), EC 2.5.1.47, 2.5.1.49
   H2S2O3 + O-Acetyl-L-serine + trdrd -> Acetate + H+ + Sulfite + L-Cysteine + trdox  (cytosol_0)
   Genes: fig|287.6637.peg.3509

294. NADH:4-nitroquinoline-N-oxide oxidoreductase (rxn02951_c0), EC 1.7.1.9
   2 NADH + 2 H+ + 4-Nitroquinoline 1-oxide <-> H2O + 2 NAD + 4-Hydroxyaminoquinoline N-oxide  (cytosol_0)
   Genes: fig|287.6637.peg.1789

295. NADPH:4-nitroquinoline-N-oxide oxidoreductase (rxn02952_c0), EC 1.7.1.9
   2 NADPH + 2 H+ + 4-Nitroquinoline 1-oxide <-> H2O + 2 NADP + 4-Hydroxyaminoquinoline N-oxide  (cytosol_0)
   Genes: fig|287.6637.peg.1789

296. 1-(4-Hydroxyphenyl)-2-(methylamino)ethanol hydro-lyase (rxn02412_c0), EC 4.2.1.88
   1-(4-Hydroxyphenyl)-2-(methylamino)ethanol <-> Methanamine + 4-Hydroxyphenylacetaldehyde  (cytosol_0)
   Genes: fig|287.6637.peg.1702

297. N-Methylhexanamide amidohydrolase (rxn02584_c0), EC 3.5.1.39
   H2O + N-Methylhexanamide <-> Methanamine + Hexanoate  (cytosol_0)
   Genes: fig|287.6637.peg.1573 or fig|287.6637.peg.2713

298. rxn03185 (rxn03185_c0), EC 2.4.99.8
   CMP-N-acetylneuraminate + GD1a <-> CMP + H+ + GT1b  (cytosol_0)
   Genes: fig|287.6637.peg.1073

299. rxn02687 (rxn02687_c0), EC 1.1.1.379, 1.2.1.-
   NAD + (R)-Mandelate <-> NADH + H+ + Benzoylformate  (cytosol_0)
   Genes: fig|287.6637.peg.3997

300. reduced riboflavin NAD oxidoreductase (rxn08521_c0), EC 1.5.1.30, 1.5.1.41
   NADH + 2 H+ + Riboflavin <-> NAD + Reduced riboflavin  (cytosol_0)
   Genes: fig|287.6637.peg.2342

301. NAD kinase (dTTP) (rxn10060_c0), EC 2.7.1.23
   NAD + TTP <-> NADP + H+ + dTDP  (cytosol_0)
   Genes: fig|287.6637.peg.3968

302. methionyl aminopeptidase (rxn12638_c0)
   H2O + gly-pro-L -> Glycine + L-Proline  (cytosol_0)
   Genes: (fig|287.6637.peg.1534 or fig|287.6637.peg.1864 or fig|287.6637.peg.3588) or fig|287.6637.peg.1290 or fig|287.6637.peg.3963

303. FACOAL150(anteiso) (rxn05248_c0), EC 6.2.1.3
   ATP + CoA + fa4 -> PPi + AMP + fa4coa  (cytosol_0)
   Genes: fig|287.6637.peg.1891 or fig|287.6637.peg.1890 or fig|287.6637.peg.1260 or fig|287.6637.peg.2155

304. lactate oxidation (rxn08792_c0), EC 1.1.2.3
   L-Lactate + Ubiquinone-8 -> Pyruvate + Ubiquinol-8  (cytosol_0)
   Genes: fig|287.6637.peg.5580 or fig|287.6637.peg.2993

305. (1-Hydroxycyclohexan-1-yl)acetyl-CoA cyclohexanone-lyase (rxn01599_c0), EC 4.1.3.35
   (1-Hydroxycyclohexan-1-yl)acetyl-CoA <-> Acetyl-CoA + H+ + Cyclohexanone  (cytosol_0)
   Genes: fig|287.6637.peg.4466

306. Acetyl-CoA:carbon-dioxide ligase (ADP-forming) (rxn06673_c0), EC 6.4.1.2
   Acetyl-CoA + Carboxybiotin-carboxyl-carrier protein -> Malonyl-CoA + Holo-[carboxylase]  (cytosol_0)
   Genes: fig|287.6637.peg.3992 and fig|287.6637.peg.1552

307. Malonyl-CoA:anthranilate N-malonyltransferase (rxn00730_c0), EC 2.3.1.113
   Malonyl-CoA + Anthranilate <-> CoA + N-Malonylanthranilate  (cytosol_0)
   Genes: fig|287.6637.peg.1525

308. Malonyl-CoA:3,4-dichloroaniline N-malonyltransferase (rxn02843_c0), EC 2.3.1.114
   Malonyl-CoA + 3,4-Dichloroaniline <-> CoA + N-(3,4-Dichlorophenyl)-malonamate  (cytosol_0)
   Genes: fig|287.6637.peg.5639

309. b-ketoacyl synthetase (n-C18:1) (rxn10030_c0)
   8 Malonyl-CoA + 15 NADPH + 22 H+ + Acetyl-CoA -> 9 CoA + octadecenoate + 7 H2O + 15 NADP + 8 CO2  (cytosol_0)
   Genes: unknown gene

310. biotin-carboxyl-carrier-protein:carbon-dioxide ligase (ADP-forming) (rxn06672_c0), EC 6.3.4.14
   ATP + H2CO3 + Holo-[carboxylase] <-> ADP + Phosphate + H+ + Carboxybiotin-carboxyl-carrier protein  (cytosol_0)
   Genes: fig|287.6637.peg.831 and unknown gene and fig|287.6637.peg.5662 and fig|287.6637.peg.5661

311. Acetyl-CoA:chloramphenicol O3-acetyltransferase (rxn02199_c0), EC 2.3.1.28
   Acetyl-CoA + Chloramphenicol <-> CoA + Chloramphenicol 3-acetate  (cytosol_0)
   Genes: fig|287.6637.peg.505

312. Biuret amidohydrolase (rxn03848_c0), EC 3.5.1.84
   H2O + H+ + Biuret <-> CO2 + NH3 + Urea  (cytosol_0)
   Genes: fig|287.6637.peg.19 or fig|287.6637.peg.4431

313. uracil 5 carboxylate carboxy lyase uracil forming (rxn00716_c0), EC 4.1.1.66
   H+ + Uracil 5-carboxylate <-> CO2 + Uracil  (cytosol_0)
   Genes: fig|287.6637.peg.5716

314. D ribose aldose ketose isomerase (rxn00798_c0), EC 5.3.1.20
   D-Ribose <-> D-Ribulose  (cytosol_0)
   Genes: fig|287.6637.peg.3993

315. 14-methyl-trans-pentadec-2-enoyl-ACP:NAD+ oxidoreductase (A-specific) (rxn05450_c0), EC 1.3.1.0
   NADH + H+ + 14-methyl-trans-pentadec-2-enoyl-ACP -> NAD + 14-methyl-pentadecanoyl-ACP  (cytosol_0)
   Genes: fig|287.6637.peg.2355

316. Undecaprenyl-diphospho-N-acetylmuramoyl-(N-acetylglucosamine)- (rxn03406_c0), EC 6.3.1.2
   ATP + NH3 + Undecaprenyl-diphospho-N-acetylmuramoyl-(N-acetylglucosamine)-L-alanyl-D-glutamyl-L-lysyl-D-alanyl-D-alanine -> ADP + Phosphate + H+ + Undecaprenyl-diphospho-N-acetylmuramoyl-(N-acetylglucosamine)-L-alanyl-D-glutaminyl-L-lysyl-D-alanyl-D-alanine  (cytosol_0)
   Genes: fig|287.6637.peg.5945

317. 10-methyl-trans-undec-2-enoyl-ACP:NAD+ oxidoreductase (A-specific) (rxn05448_c0), EC 1.3.1.0
   NADH + H+ + 10-methyl-trans-undec-2-enoyl-ACP -> NAD + 10-methyl-undecanoyl-ACP  (cytosol_0)
   Genes: fig|287.6637.peg.2355

318. 6-methyl-trans-hept-2-enoyl-ACP:NAD+ oxidoreductase (A-specific) (rxn05446_c0), EC 1.3.1.0
   NADH + H+ + 6-methyl-trans-hept-2-enoyl-ACP -> NAD + 6-methyl-heptanoyl-ACP  (cytosol_0)
   Genes: fig|287.6637.peg.2355

319. guanylate kinase (GMP:dATP) (rxn09562_c0)
   H+ + dATP + GMP <-> GDP + dADP  (cytosol_0)
   Genes: fig|287.6637.peg.6181

320. rxn03282 (rxn03282_c0), EC 1.1.1.1
   NAD + 5beta-Cholestane-3alpha,7alpha,26-triol <-> NADH + H+ + 3alpha,7alpha-Dihydroxy-5beta-cholestan-26-al  (cytosol_0)
   Genes: fig|287.6637.peg.4404 or fig|287.6637.peg.6026 or fig|287.6637.peg.6274 or fig|287.6637.peg.2689 or fig|287.6637.peg.2882 or fig|287.6637.peg.2557

321. acyl-CoA dehydrogenase (octanoyl-CoA) (rxn10011_c0)
   NADH + H+ + (2E)-Octenoyl-CoA -> NAD + Octanoyl-CoA  (cytosol_0)
   Genes: fig|287.6637.peg.2940 or fig|287.6637.peg.3173

322. RNA transcription (rxn13784_c0)
   -> RNA transcription  (cytosol_0)
   Genes: unknown genes and fig|287.6637.peg.4828 and unknown gene and fig|287.6637.peg.841 and fig|287.6637.peg.842 and fig|287.6637.peg.1723 and fig|287.6637.peg.873 and fig|287.6637.peg.750 and unknown genes and fig|287.6637.peg.6421 and fig|287.6637.peg.5554

323. rxn02260 (rxn02260_c0), EC 3.1.2.4, 6.2.1.-
   ADP + Phosphate + 3-Hydroxypropanoyl-CoA <-> ATP + CoA + H+ + Hydracrylic acid  (cytosol_0)
   Genes: fig|287.6637.peg.4855

324. (5Z,8Z,11Z,14Z,17Z)-eicosapentaenoate delta8,11-delta7,9-isomerase (rxn04363_c0), EC 5.3.3.13
   Eicosapentaenoic acid <-> (5Z,7E,9E,14Z,17Z)-Eicosapentaenoate  (cytosol_0)
   Genes: fig|287.6637.peg.896 or fig|287.6637.peg.2460

325. Ferrocytochrome-c:oxygen oxidoreductase (rxn00058_c0), EC 1.7.2.1, 1.9.3.1
   O2 + 4 H+ + 4 Cytochrome c2+ <-> 2 H2O + 4 Cytochrome c3+  (cytosol_0)
   Genes: fig|287.6637.peg.173 or fig|287.6637.peg.174 or fig|287.6637.peg.176

326. aldehyde dehydrogenase (aminoacetaldehyde, NAD) (rxn05735_c0)
   H2O + NAD + Aminoacetaldehyde -> NADH + Glycine + 2 H+  (cytosol_0)
   Genes: fig|287.6637.peg.2549 or fig|287.6637.peg.2695 or fig|287.6637.peg.6156 or fig|287.6637.peg.294 or fig|287.6637.peg.480 or fig|287.6637.peg.1095 or fig|287.6637.peg.923

327. aminopeptidase (rxn12643_c0), EC 3.4.13.18
   H2O + Ala-Leu -> L-Alanine + L-Leucine  (cytosol_0)
   Genes: (fig|287.6637.peg.3588 or fig|287.6637.peg.1864 or fig|287.6637.peg.1534) or fig|287.6637.peg.1290 or fig|287.6637.peg.3963

328. Styrene-oxide isomerase (rxn01904_c0), EC 5.3.99.7
   Styrene oxide <-> alpha-Tolualdehyde  (cytosol_0)
   Genes: fig|287.6637.peg.3772

329. 3',5'-Cyclic-nucleotide 5'-nucleotidohydrolase (rxn02334_c0), EC 3.1.4.17
   H2O + 3',5'-Cyclic nucleotide <-> Nucleoside 5'-phosphate  (cytosol_0)
   Genes: fig|287.6637.peg.5787

330. Feruloyl-CoA:quinate O-(hydroxycinnamoyl)transferase (rxn01572_c0), EC 2.3.1.99
   Quinate + Feruloyl-CoA <-> CoA + O-Feruloylquinate  (cytosol_0)
   Genes: fig|287.6637.peg.4664

331. Secondary_alcohol:NAD+ oxidoreductase (rxn05872_c0), EC 1.1.1.1
   NAD + Secondary alcohol <-> NADH + H+ + Ketone  (cytosol_0)
   Genes: fig|287.6637.peg.2882 or fig|287.6637.peg.2557 or fig|287.6637.peg.2689 or fig|287.6637.peg.6274 or fig|287.6637.peg.4404 or fig|287.6637.peg.6026

332. acyl-CoA dehydrogenase (tetradecanoyl-CoA) (rxn10014_c0)
   NADH + H+ + (2E)-Tetradecenoyl-CoA -> NAD + Myristoyl-CoA  (cytosol_0)
   Genes: fig|287.6637.peg.2940 or fig|287.6637.peg.3173

333. FACOAL170(anteiso) (rxn05251_c0), EC 6.2.1.3
   ATP + CoA + fa12 -> PPi + AMP + fa12coa  (cytosol_0)
   Genes: fig|287.6637.peg.2155 or fig|287.6637.peg.1890 or fig|287.6637.peg.1260 or fig|287.6637.peg.1891

334. Protein biosynthesis (rxn13782_c0)
   -> Protein biosynthesis  (cytosol_0)
   Genes: fig|287.6637.peg.5751 and fig|287.6637.peg.1553 and fig|287.6637.peg.9 and fig|287.6637.peg.5224 and fig|287.6637.peg.8 and fig|287.6637.peg.5173 and fig|287.6637.peg.5315 and fig|287.6637.peg.3577 and fig|287.6637.peg.6160 and fig|287.6637.peg.1535 and fig|287.6637.peg.862 and fig|287.6637.peg.5749 and fig|287.6637.peg.5225 and (fig|287.6637.peg.3409 or fig|287.6637.peg.363) and fig|287.6637.peg.3575 and fig|287.6637.peg.860 and fig|287.6637.peg.6422 and fig|287.6637.peg.1696 and fig|287.6637.peg.861 and fig|287.6637.peg.4014 and fig|287.6637.peg.864 and fig|287.6637.peg.18 and fig|287.6637.peg.2341 and fig|287.6637.peg.5307 and fig|287.6637.peg.1287 and fig|287.6637.peg.4615 and (fig|287.6637.peg.976 or fig|287.6637.peg.830) and fig|287.6637.peg.4681 and fig|287.6637.peg.854 and fig|287.6637.peg.6161 and fig|287.6637.peg.849 and fig|287.6637.peg.859 and fig|287.6637.peg.753 and fig|287.6637.peg.848 and fig|287.6637.peg.5223 and fig|287.6637.peg.851 and unknown gene and fig|287.6637.peg.3578 and fig|287.6637.peg.3576 and (fig|287.6637.peg.869 or fig|287.6637.peg.1591) and fig|287.6637.peg.839 and fig|287.6637.peg.870 and unknown gene and fig|287.6637.peg.3580 and fig|287.6637.peg.865 and fig|287.6637.peg.855 and fig|287.6637.peg.852 and fig|287.6637.peg.5310 and fig|287.6637.peg.866 and fig|287.6637.peg.5172 and fig|287.6637.peg.871 and unknown gene and fig|287.6637.peg.3844 and fig|287.6637.peg.857 and fig|287.6637.peg.838 and fig|287.6637.peg.858 and fig|287.6637.peg.5314 and fig|287.6637.peg.5550 and fig|287.6637.peg.1491 and fig|287.6637.peg.847 and fig|287.6637.peg.872 and fig|287.6637.peg.844 and fig|287.6637.peg.863 and fig|287.6637.peg.850 and fig|287.6637.peg.843 and fig|287.6637.peg.856 and fig|287.6637.peg.5876 and fig|287.6637.peg.5179 and (fig|287.6637.peg.5874 or fig|287.6637.peg.1590) and fig|287.6637.peg.853 and fig|287.6637.peg.1320 and fig|287.6637.peg.1447 and fig|287.6637.peg.5752 and fig|287.6637.peg.874 and fig|287.6637.peg.1129 and fig|287.6637.peg.867 and fig|287.6637.peg.1444

335. ATP:anthranilate N-adenylyltransferase (rxn00721_c0), EC 2.7.7.55
   ATP + Anthranilate <-> PPi + H+ + N-Adenylylanthranilate  (cytosol_0)
   Genes: fig|287.6637.peg.1533

336. L valine carboxy lyase 2 methylpropanamine forming (rxn01046_c0), EC 4.1.1.14
   H+ + L-Valine <-> CO2 + Isobutylamine  (cytosol_0)
   Genes: fig|287.6637.peg.4183

337. Lysophospholipase L2 (2-acylglycerophosphoglycerol, n-C14:1) (rxn08847_c0), EC 3.1.1.5
   H2O + 2-Acyl-sn-glycero-3-phosphoglycerol tetradec-7-enoyl -> H+ + Glycerophosphoglycerol + tetradecenoate  (cytosol_0)
   Genes: fig|287.6637.peg.419 or fig|287.6637.peg.1889

338. acyl-CoA dehydrogenase (hexadecanoyl-CoA) (rxn05732_c0)
   NADH + H+ + (2E)-Hexadecenoyl-CoA -> NAD + Palmitoyl-CoA  (cytosol_0)
   Genes: fig|287.6637.peg.3173 or fig|287.6637.peg.2940

339. Adenosine 3 5 bisphosphate 3 phosphohydrolase (rxn00137_c0), EC 3.1.3.7
   H2O + Adenosine 3-5-bisphosphate -> Phosphate + AMP  (cytosol_0)
   Genes: fig|287.6637.peg.6014

340. acyl-CoA dehydrogenase (decanoyl-CoA) (rxn10012_c0)
   NADH + H+ + (2E)-Decenoyl-CoA -> NAD + Decanoyl-CoA  (cytosol_0)
   Genes: fig|287.6637.peg.3173 or fig|287.6637.peg.2940

341. UDPglucosamine 4-epimerase (rxn02737_c0), EC 5.1.3.16
   UDP-glucosamine <-> UDP-galactosamine  (cytosol_0)
   Genes: fig|287.6637.peg.4024 or fig|287.6637.peg.1047

342. L-lysine:oxygen 6-oxidoreductase (deaminating) (rxn07429_c0), EC 1.4.3.20
   H2O + O2 + L-Lysine <-> NH3 + H2O2 + 2-Aminoadipate 6-semialdehyde  (cytosol_0)
   Genes: fig|287.6637.peg.4265

343. 2-Oxoaldehyde:NAD+ 2-oxidoreductase (rxn05975_c0), EC 1.2.1.23
   H2O + NAD + 2-Oxoaldehyde <-> NADH + 2 H+ + 2-Oxo acid  (cytosol_0)
   Genes: fig|287.6637.peg.4280 or fig|287.6637.peg.2796

344. ATP:erythritol 4-phosphotransferase (rxn01754_c0), EC 2.7.1.27
   ATP + Phycite <-> ADP + D-Erythritol 4-phosphate  (cytosol_0)
   Genes: fig|287.6637.peg.3900 or fig|287.6637.peg.1613 or fig|287.6637.peg.1610

345. rxn04132 (rxn04132_c0)
   H2O + 5-Hydroxyisourate -> CO2 + H+ + (R)-Allantoin  (cytosol_0)
   Genes: unknown gene

346. ATP:viomycin O-phosphotransferase (rxn02576_c0), EC 2.7.1.103
   ATP + Viomycin <-> ADP + H+ + O-Phosphoviomycin  (cytosol_0)
   Genes: fig|287.6637.peg.1588

347. Se-Adenosylselenohomocysteine hydrolase (rxn03378_c0), EC 3.3.1.1
   H2O + Se-Adenosylselenohomocysteine <-> Adenosine + Selenohomocysteine  (cytosol_0)
   Genes: fig|287.6637.peg.2216 or fig|287.6637.peg.3375 or fig|287.6637.peg.1274 or fig|287.6637.peg.3945

348. L-Serine hydro-lyase (adding homocysteine) (rxn03380_c0), EC 4.2.1.22
   L-Serine + Selenohomocysteine <-> H2O + Selenocystathionine  (cytosol_0)
   Genes: fig|287.6637.peg.515

349. D mannose 6 phosphate aldose ketose isomerase (rxn00559_c0), EC 5.3.1.8
   D-mannose-6-phosphate <-> D-fructose-6-phosphate  (cytosol_0)
   Genes: fig|287.6637.peg.1647 or fig|287.6637.peg.3106 or fig|287.6637.peg.6302 or fig|287.6637.peg.2837

350. ADP:D-fructose-6-phosphate 1-phosphotransferase (rxn04043_c0), EC 2.7.1.146
   ADP + D-fructose-6-phosphate <-> AMP + 2 H+ + D-fructose-1,6-bisphosphate  (cytosol_0)
   Genes: fig|287.6637.peg.2513

351. ATP:D-fructose 6-phosphotransferase (rxn00547_c0), EC 2.7.1.1, 2.7.1.4
   ATP + D-Fructose <-> ADP + H+ + D-fructose-6-phosphate  (cytosol_0)
   Genes: fig|287.6637.peg.2954

352. D glucose 6 phosphate aldose ketose isomerase (rxn00558_c0), EC 5.3.1.9
   D-glucose-6-phosphate <-> D-fructose-6-phosphate  (cytosol_0)
   Genes: fig|287.6637.peg.5540

353. Lysophospholipase L2 (2-acylglycerophosphoethanolamine, n-C14:1) (rxn08840_c0), EC 3.1.1.5
   H2O + 2-Acyl-sn-glycero-3-phosphoethanolamine tetradec-7-enoyl -> H+ + Glycerophosphoethanolamine + tetradecenoate  (cytosol_0)
   Genes: fig|287.6637.peg.419 or fig|287.6637.peg.1889

354. NAD+:peptide-diphthamide N-(ADP-D-ribosyl)transferase (rxn06577_c0), EC 2.4.2.36
   NAD + Diphthamide <-> H+ + Nicotinamide + EF-2 N-(ADP-D-ribosyl)diphthamide  (cytosol_0)
   Genes: fig|287.6637.peg.5266 or fig|287.6637.peg.3343

355. DNA-6-O-methylguanine:protein-L-cysteine S-methyltransferase (rxn06647_c0), EC 2.1.1.63
   Protein L-cysteine + DNA containing 6-O-methylguanine <-> Protein S-methyl-L-cysteine + DNA containing guanine  (cytosol_0)
   Genes: fig|287.6637.peg.3694

356. cyclic-imide amidohydrolase (decyclicizing) (rxn04032_c0), EC 3.5.2.16
   H2O + Maleimide <-> H+ + Maleamate  (cytosol_0)
   Genes: fig|287.6637.peg.560

357. ATP:protein-L-histidine N(pi)-phosphotransferase (rxn06197_c0), EC 2.7.13.1
   ATP + Protein histidine <-> ADP + H+ + Protein N-pros-phosphohistidine  (cytosol_0)
   Genes: fig|287.6637.peg.3354 or fig|287.6637.peg.4753

358. FACOAL140(ISO) (rxn05247_c0), EC 6.2.1.3
   ATP + CoA + fa1 -> PPi + AMP + fa1coa  (cytosol_0)
   Genes: fig|287.6637.peg.1891 or fig|287.6637.peg.1260 or fig|287.6637.peg.1890 or fig|287.6637.peg.2155

359. Dimethylallyl-diphosphate:aspulvinone-E dimethylallyltransferase (rxn02693_c0), EC 2.5.1.35
   2 DMAPP + Aspulvinone E <-> 2 PPi + 2 H+ + Aspulvinone H  (cytosol_0)
   Genes: fig|287.6637.peg.6204

360. rxn06750 (rxn06750_c0), EC 2.4.99.8
   CMP-N-acetylneuraminate + GM2 <-> CMP + H+ + GD2  (cytosol_0)
   Genes: fig|287.6637.peg.1073

361. malonate carboxy lyase biotin independentbiotin dependent (rxn12206_c0), EC 4.1.1.88, 4.1.1.89
   H+ + Malonate -> CO2 + Acetate  (cytosol_0)
   Genes: fig|287.6637.peg.285 and unknown genes and fig|287.6637.peg.281 and fig|287.6637.peg.283 and fig|287.6637.peg.284 and unknown gene

362. 3,4-dihydroxy-L-phenylalanine:oxygen oxidoreductase (deaminating) (rxn14282_c0), EC 1.13.12.15
   O2 + 2 L-Dopa <-> 2 NH3 + 2 3-(3,4-Dihydroxyphenyl)pyruvate  (cytosol_0)
   Genes: fig|287.6637.peg.910

363. 4-methyl-trans-pent-2-enoyl-ACP:NAD+ oxidoreductase (A-specific) (rxn05445_c0), EC 1.3.1.0
   NADH + H+ + 4-methyl-trans-pent-2-enoyl-ACP -> NAD + 4-methyl-pentanoyl-ACP  (cytosol_0)
   Genes: fig|287.6637.peg.2355

364. 12-methyl-trans-tridec-2-enoyl-ACP:NAD+ oxidoreductase (A-specific) (rxn05449_c0), EC 1.3.1.0
   NADH + H+ + 12-methyl-trans-tridec-2-enoyl-ACP -> NAD + 12-methyl-tridecanoyl-ACP  (cytosol_0)
   Genes: fig|287.6637.peg.2355

365. [Protein]-L-serine epimerase (rxn06870_c0), EC 5.1.1.16
   Protein serine <-> [Protein]-D-serine  (cytosol_0)
   Genes: fig|287.6637.peg.5420

366. FACOAL170(ISO) (rxn05252_c0), EC 6.2.1.3
   ATP + CoA + fa11 -> PPi + AMP + fa11coa  (cytosol_0)
   Genes: fig|287.6637.peg.2155 or fig|287.6637.peg.1890 or fig|287.6637.peg.1260 or fig|287.6637.peg.1891

367. cyclic 2,3-diphosphoglycerate synthase (rxn02362_c0), EC 4.6.1.-
   ATP + DPG <-> ADP + Phosphate + H+ + cDPG  (cytosol_0)
   Genes: fig|287.6637.peg.1564

368. CMP N acetylneuraminate alpha N acetylneuraminyl 2 3 beta D galactoside alpha 2 8 N acetylneuraminyltransferase (rxn06728_c0), EC 2.4.99.8
   CMP-N-acetylneuraminate + alpha-N-Acetylneuraminyl-2,3-beta-D-galactosyl-R <-> CMP + H+ + alpha-N-Acetylneuraminyl-2,8-alpha-N-acetylneuraminyl-2,3-beta-D- galactosyl-R  (cytosol_0)
   Genes: fig|287.6637.peg.1073

369. Lysophospholipase L1 (2-acylglycerophosphoethanolamine, n-C18:0) (periplasm) (rxn08808_c0), EC 3.1.1.5
   H2O + H+ + L-2-Lysophosphatidylethanolamine -> Glycerophosphoethanolamine + ocdca  (cytosol_0)
   Genes: fig|287.6637.peg.1889 or fig|287.6637.peg.419

370. S-Methyl-3-phospho-1-thio-D-glycerate phosphohydrolase (rxn03002_c0), EC 3.1.3.14
   H2O + S-Methyl-3-phospho-1-thio-D-glycerate <-> Phosphate + H+ + S-Methyl-1-thio-D-glycerate  (cytosol_0)
   Genes: fig|287.6637.peg.782 or fig|287.6637.peg.73

371. Lysolecithin 2,3-acylmutase (rxn02391_c0), EC 5.4.1.1
   3-Lysolecithin <-> 2-Lysolecithin  (cytosol_0)
   Genes: fig|287.6637.peg.5558

372. FACOAL150(ISO) (rxn05249_c0), EC 6.2.1.3
   ATP + CoA + fa3 -> PPi + AMP + fa3coa  (cytosol_0)
   Genes: fig|287.6637.peg.2155 or fig|287.6637.peg.1890 or fig|287.6637.peg.1260 or fig|287.6637.peg.1891

373. Dihydrolipoamide:NAD+ oxidoreductase (rxn01241_c0), EC 1.8.1.4
   NAD + Dihydrolipoamide <-> NADH + H+ + Lipoamide  (cytosol_0)
   Genes: fig|287.6637.peg.2856 or fig|287.6637.peg.5641 or fig|287.6637.peg.2125

374. 2 oxoglutarate dihydrolipoyllysine residue succinyltransferase lipoyllysine 2 oxidoreductase decarboxylating acceptor succinylating (rxn01243_c0), EC 1.2.4.2
   2-Oxoglutarate + H+ + Lipoamide <-> CO2 + S-Succinyldihydrolipoamide  (cytosol_0)
   Genes: fig|287.6637.peg.6141

375. UDPgalactose D galactosyl 1 4 beta D glucosyl R beta 1 3 galactosyltransferase (rxn06690_c0), EC 2.4.1.179
   UDP-galactose + D-Galactosyl-1,4-beta-D-glucosyl-R <-> UDP + D-Galactosyl-1,3-beta-D-galactosyl-1,4-beta-D-glucosyl-R  (cytosol_0)
   Genes: fig|287.6637.peg.1548

376. Lysophospholipase L2 (2-acylglycerophosphotidate, n-C14:1) (rxn08819_c0), EC 3.1.1.5
   H2O + 2-tetradec-7-enoyl-sn-glycerol 3-phosphate -> 2 H+ + Glycerol-3-phosphate + tetradecenoate  (cytosol_0)
   Genes: fig|287.6637.peg.419 or fig|287.6637.peg.1889

377. 8-methyl-trans-non-2-enoyl-ACP:NAD+ oxidoreductase (A-specific) (rxn05447_c0), EC 1.3.1.0
   NADH + H+ + 8-methyl-trans-non-2-enoyl-ACP -> NAD + 8-methyl-nonanoyl-ACP  (cytosol_0)
   Genes: fig|287.6637.peg.2355

378. Undecaprenyl-diphospho-N-acetylmuramoyl-(N-acetylglucosamine)- (rxn03409_c0), EC 6.3.1.2
   ATP + NH3 + Undecaprenyl-diphospho-N-acetylmuramoyl--N-acetylglucosamine-L-ala-D-glu-meso-2-6-diaminopimeloyl-D-ala-D-ala -> ADP + Phosphate + H+ + Undecaprenyl-diphospho-N-acetylmuramoyl-(N-acetylglucosamine)-L-alanyl-D-glutaminyl-meso-2,6-diaminopimeloyl-D-alanyl-D-alanine  (cytosol_0)
   Genes: fig|287.6637.peg.5945

379. acyl-CoA dehydrogenase (dodecanoyl-CoA) (rxn10013_c0)
   NADH + H+ + (2E)-Dodecenoyl-CoA -> NAD + Lauroyl-CoA  (cytosol_0)
   Genes: fig|287.6637.peg.3173 or fig|287.6637.peg.2940

380. adenylate kinase (Inorganic triphosphate) (rxn10052_c0)
   AMP + Triphosphate <-> ADP + PPi  (cytosol_0)
   Genes: fig|287.6637.peg.1505

381. rxn04133 (rxn04133_c0)
   H2O + 5-Hydroxyisourate -> CO2 + H+ + Allantoin  (cytosol_0)
   Genes: unknown gene

382. Nitrogen:(NAD) oxidoreductase (N2O-forming) (rxn11937_c0), EC 1.7.99.6
   NADH + H+ + Nitrous oxide -> H2O + NAD + N2  (cytosol_0)
   Genes: fig|287.6637.peg.1789

383. Acetamide amidohydrolase (rxn00231_c0), EC 3.5.1.4
   H2O + Acetamide -> NH3 + Acetate  (cytosol_0)
   Genes: fig|287.6637.peg.1325 or fig|287.6637.peg.1820 or fig|287.6637.peg.1593

384. hydrogen peroxide reductase (thioredoxin) (rxn09296_c0), EC 1.11.1.-
   H2O2 + trdrd -> 2 H2O + trdox  (cytosol_0)
   Genes: fig|287.6637.peg.6082 or fig|287.6637.peg.4729 or fig|287.6637.peg.3093

385. protein dithiol NADP oxidoreductase (rxn06526_c0), EC 1.8.1.8
   NADP + Protein dithiol <-> NADPH + H+ + Protein disulfide  (cytosol_0)
   Genes: fig|287.6637.peg.5659 or fig|287.6637.peg.3094

386. Ferredoxin:NADP+ oxidoreductase (rxn05937_c0), EC 1.18.1.2
   NADP + H+ + Reducedferredoxin <-> NADPH + Oxidizedferredoxin  (cytosol_0)
   Genes: fig|287.6637.peg.5368 or fig|287.6637.peg.1784

387. trans-Octodec-2-enoyl-ACP:NAD+ oxidoreductase (A-specific) (rxn05464_c0), EC 1.3.1.0
   NADH + H+ + trans-Octodec-2-enoyl-ACP -> NAD + Octodecanoyl-ACP  (cytosol_0)
   Genes: fig|287.6637.peg.2355

388. 10 Hydroxystearate 10 hydro lyase (rxn02023_c0), EC 4.2.1.53
   (R)-10-Hydroxystearate <-> H2O + Oleate  (cytosol_0)
   Genes: fig|287.6637.peg.3757

389. rxn06759 (rxn06759_c0), EC 2.4.99.8
   CMP-N-acetylneuraminate + GM1 <-> CMP + H+ + GD1b  (cytosol_0)
   Genes: fig|287.6637.peg.1073

390. 3-Hydroxy-2-methylpropanoyl-CoA hydrolase (rxn02406_c0), EC 3.1.2.4
   H2O + 3-Hydroxyisobutyryl-CoA <-> CoA + 2 H+ + 3-Hydroxyisobutyrate  (cytosol_0)
   Genes: fig|287.6637.peg.4855

391. 3-Hydroxy-2-methylpropanoate:NAD+ oxidoreductase (rxn01480_c0), EC 1.1.1.31
   NAD + 3-Hydroxyisobutyrate <-> NADH + H+ + 3-Oxo-2-methylpropanoate  (cytosol_0)
   Genes: (fig|287.6637.peg.4856 or fig|287.6637.peg.1628 or fig|287.6637.peg.1627) or (fig|287.6637.peg.2166 or fig|287.6637.peg.6028 or fig|287.6637.peg.3889 or fig|287.6637.peg.3175 or fig|287.6637.peg.2278) or (fig|287.6637.peg.1627 or fig|287.6637.peg.1628 or fig|287.6637.peg.4856)

392. 2-Methyl-3-oxopropanoate:NAD+ oxidoreductase (CoA-propanoylating) (rxn00671_c0), EC 1.2.1.27
   NAD + CoA + 3-Oxo-2-methylpropanoate <-> NADH + CO2 + Propionyl-CoA  (cytosol_0)
   Genes: fig|287.6637.peg.1626 or fig|287.6637.peg.4852

393. 2 dehydropantoate formaldehyde lyase 3 methyl 2 oxobutanoate forming (rxn00905_c0), EC 2.1.2.11, 4.1.2.12
   2-Dehydropantoate <-> Formaldehyde + 3-Methyl-2-oxobutanoate  (cytosol_0)
   Genes: fig|287.6637.peg.5668

394. formaldehyde:NAD+ oxidoreductase (mycothiol-formylating) (rxn03618_c0), EC 1.2.1.-, 1.2.1.66
   NAD + Formaldehyde + Mycothiol <-> NADH + H+ + S-Formylmycothiol  (cytosol_0)
   Genes: fig|287.6637.peg.3997

395. Amylomaltase (maltohexaose) (rxn08129_c0), EC 2.4.1.25
   Maltose + Maltohexaose <-> D-Glucose + Maltoheptaose  (cytosol_0)
   Genes: fig|287.6637.peg.2738

396. D glucose aldose ketose isomerase (rxn00223_c0), EC 5.3.1.5
   D-Glucose <-> D-Fructose  (cytosol_0)
   Genes: fig|287.6637.peg.5540

397. 4-(phosphonooxy)threonine:NAD oxidoreductase (rxn11663_c0), EC 1.1.1.262
   NAD + 4-(Phosphonooxy)-threonine <-> NADH + CO2 + 3-Amino-2-oxopropyl phosphate  (cytosol_0)
   Genes: fig|287.6637.peg.2791 or fig|287.6637.peg.767

398. rxn11584 (rxn11584_c0), EC 3.1.8.1
   H2O + Aryl dialkyl phosphate <-> H+ + Phenol + Dialkyl phosphate  (cytosol_0)
   Genes: fig|287.6637.peg.4220

399. 2-octaprenyl-6-methoxyphenol hydroxylase (rxn12224_c0)
   2-Octaprenyl-6-methoxyphenol + O2 -> H2O + 2-Octaprenyl-6-methoxy-1,4-benzoquinone  (cytosol_0)
   Genes: unknown gene

400. 4-amino-5-hydroxymethyl-2-methylpyrimidine synthetase (rxn09997_c0)
   AIR + H2O -> H+ + Toxopyrimidine + 0.5 O2 + Glycolaldehyde + Phosphate  (cytosol_0)
   Genes: unknown gene

401. 2-octaprenylphenol hydroxylase (rxn12225_c0)
   2 2-Octaprenylphenol + O2 -> 2 2-Octaprenyl-6-hydroxyphenol  (cytosol_0)
   Genes: unknown gene

402. L-aminoadipate-semialdehyde dehydrogenase (NADH) (rxn09637_c0)
   L-2-Aminoadipate + ATP + NADH -> 2-Aminoadipate 6-semialdehyde + AMP + NAD + PPi  (cytosol_0)
   Genes: unknown gene

403. trans-hexaprenyltranstransferase (rxn03891_c0), EC 2.5.1.-, 2.5.1.30
   Isopentenyldiphosphate + all-trans-Hexaprenyl diphosphate -> H+ + PPi + all-trans-Heptaprenyl diphosphate  (cytosol_0)
   Genes: unknown gene

404. rxn12008 (rxn12008_c0), EC 2.5.1.-
   all-trans-Heptaprenyl diphosphate + Isopentenyldiphosphate -> H+ + PPi + Farnesylfarnesylgeraniol  (cytosol_0)
   Genes: unknown gene

405. LPS heptose kinase I (LPS core synthesis) (rxn08708_c0)
   ATP + heptosyl-heptosyl-kdo2-lipidA -> ADP + 4 H+ + phospho-heptosyl-heptosyl-kdo2-lipidA  (cytosol_0)
   Genes: unknown gene

406. heptosyltransferase III (LPS core synthesis) (rxn08712_c0)
   phospho-heptosyl-heptosyl-kdo2-lipidA + ADP-L-glycero-D-manno-heptose -> heptosyl-phospho-heptosyl-heptosyl-kdo2-lipidA + ADP  (cytosol_0)
   Genes: unknown gene

407. LPS heptose kinase II (LPS core synthesis) (rxn08709_c0)
   ATP + heptosyl-phospho-heptosyl-heptosyl-kdo2-lipidA -> H+ + phospho-heptosyl-phospho-heptosyl-heptosyl-kdo2-lipidA + ADP  (cytosol_0)
   Genes: unknown gene

408. 3-deoxy-D-manno-octulosonic acid transferase III (LPS core biosynthesis) (rxn08954_c0)
   CMP-KDO + phospho-heptosyl-phospho-heptosyl-heptosyl-kdo2-lipidA -> CMP + kdo-phospho-heptosyl-phospho-heptosyl-heptosyl-kdo2-lipidA + H+  (cytosol_0)
   Genes: unknown gene

409. rhamnosyltransferase I (LPS core biosynthesis) (rxn09225_c0)
   dTDP-rhamnose + kdo-phospho-heptosyl-phospho-heptosyl-heptosyl-kdo2-lipidA + 4 H+ -> inner core oligosaccharide lipid A + dTDP  (cytosol_0)
   Genes: unknown gene

410. glucosyltransferase I (LPS core synthesis) (rxn08618_c0)
   UDP-glucose + inner core oligosaccharide lipid A <-> UDP + 4 H+ + glucosyl-inner core oligosaccharide lipid A  (cytosol_0)
   Genes: fig|287.6637.peg.5832

411. galactosyltransferase I (LPS core synthesis) (rxn08583_c0)
   glucosyl-inner core oligosaccharide lipid A + UDP-glucose -> galactosyl-glucosyl-inner core oligosaccharide lipid A + UDP  (cytosol_0)
   Genes: unknown gene

412. glucosyltransferase II (LPS core synthesis) (rxn08619_c0)
   galactosyl-glucosyl-inner core oligosaccharide lipid A + UDP-glucose -> glucosyl-galactosyl-glucosyl-inner core oligosaccharide lipid A + UDP  (cytosol_0)
   Genes: unknown gene

413. glucosyltransferase III (LPS core synthesis) (rxn08620_c0)
   glucosyl-galactosyl-glucosyl-inner core oligosaccharide lipid A + UDP-glucose -> UDP + glucosyl-glucosyl-galactosyl-glucosyl-inner core oligosaccharide lipid A  (cytosol_0)
   Genes: unknown gene

414. heptosyltransferase IV (LPS core synthesis) (rxn08713_c0)
   glucosyl-glucosyl-galactosyl-glucosyl-inner core oligosaccharide lipid A + ADP-L-glycero-D-manno-heptose -> core oligosaccharide lipid A + ADP  (cytosol_0)
   Genes: unknown gene

415. S-Adenosyl-L-methionine hydrolase (rxn00125_c0), EC 3.3.1.2
   L-Homoserine + 5-Methylthioadenosine + H+ -> S-Adenosyl-L-methionine + H2O  (cytosol_0)
   Genes: unknown gene

416. Biotin synthase (rxn08180_c0), EC 2.8.1.6
   S-Adenosyl-L-methionine + S + Dethiobiotin -> L-Methionine + H+ + BIOT + 5'-Deoxyadenosine  (cytosol_0)
   Genes: fig|287.6637.peg.625

417. Biotin:apo-[propionyl-CoA:carbon-dioxide ligase (ADP-forming)] (rxn06734_c0), EC 6.3.4.10
   ATP + BIOT + Apo-[propionyl-CoA-carboxylase (ATP-hydrolysing)] <-> PPi + AMP + H+ + Holo-[propionyl-CoA-carboxylase (ATP-hydrolysing)]  (cytosol_0)
   Genes: fig|287.6637.peg.618 or fig|287.6637.peg.2743

418. Methyltransferase (rxn11944_c0), EC 2.1.1.-
   S-Adenosyl-L-methionine + Tetrahydropteroyltri-L-glutamate -> S-Adenosyl-homocysteine + H+ + 5-Methyltetrahydropteroyltri-L-glutamate  (cytosol_0)
   Genes: fig|287.6637.peg.2486

419. NCAIR synthetase and NCAIR mutase (rxn05229_c0)
   H2CO3 + ATP + AIR -> Phosphate + 5'-Phosphoribosyl-4-carboxy-5-aminoimidazole + ADP + H+  (cytosol_0)
   Genes: unknown gene

420. menaquinone biosynthesis protein related (rxn04675_c0), EC 2.5.1.64, 4.1.1.71, 4.1.3.-
   Isochorismate + H+ + 2-Oxoglutarate -> CO2 + Pyruvate + SHCHC  (cytosol_0)
   Genes: unknown gene

421. 2C methyl D erythritol 2 4 cyclodiphosphate dehydratase (rxn05293_c0)
   H+ + 2-C-methyl-D-erythritol2-4-cyclodiphosphate + NADH -> NAD + H2O + 1-Hydroxy-2-methyl-2-butenyl 4-diphosphate  (cytosol_0)
   Genes: unknown gene

422. Branched chain acyl CoA dehydrogenase (rxn02270_c0), EC 1.3.99.12
   FADH2 + Tiglyl-CoA -> FAD + H+ + 2-Methylbutyryl-CoA  (cytosol_0)
   Genes: fig|287.6637.peg.4853

423. (S)-2-methylbutanoyl-CoA:oxygen 2,3-oxidoreductase (rxn02268_c0), EC 1.3.99.2
   O2 + 2 2-Methylbutyryl-CoA -> 2 H2O + 2 Tiglyl-CoA  (cytosol_0)
   Genes: fig|287.6637.peg.2940 or fig|287.6637.peg.3173

424. glycogen synthase (ADPGlc) (rxn08615_c0), EC 2.4.1.21
   ADPglucose + glycogen(n-1) <-> ADP + Glycogen  (cytosol_0)
   Genes: fig|287.6637.peg.2740

425. 1 4 alpha glucan branching enzyme (rxn05740_c0)
   Phosphate + Glycogen <-> Glucose-1-phosphate + glycogen(n-1)  (cytosol_0)
   Genes: fig|287.6637.peg.2717